Gut microbiome atlas model msp_0060: Pyrimidine metabolism
Organism: Lachnospiraceae bacterium CIM:MAG 844 / Firmicutes bacterium CAG:95 (metagenomic species pangenome msp_0060)
49 reactions.
The model file names no subsystems; reactions are grouped by the subsystem or pathway that their identifiers have in BiGG, VMH, KEGG or MetaCyc, so a group may be only a fragment of its pathway.

reaction | equation | compartment | EC | gene rule | PMID
UDPglucose pyrophosphohydrolase | H2O + UDP-glucose => Glucose-1-phosphate + UMP | cytosol | 3.6.1.8, 3.6.1.9, 3.6.1.45 | - | -
ATP:nucleoside-phosphate phosphotransferase | ATP + UMP <=> ADP + UDP | cytosol | 2.7.4.4, 2.7.4.14, 2.7.4.22, 2.7.4.- | - | -
Uridine 5'-monophosphate phosphohydrolase | H2O + UMP => Phosphate + H+ + Uridine | cytosol | 3.1.3.5, 3.1.3.5 | - | -
ATP:uridine 5'-phosphotransferase | ATP + Uridine => ADP + UMP | cytosol | 2.7.1.48 | - | -
Orotidine-5'-phosphate carboxy-lyase | H+ + Orotidylic acid <=> CO2 + UMP | cytosol | 4.1.1.23 | - | -
UTP:uridine 5'-phosphotransferase | UTP + Uridine => UDP + UMP | cytosol | 2.7.1.48 | - | -
GTP:uridine 5'-phosphotransferase | GTP + Uridine => GDP + UMP | cytosol | 2.7.1.48 | - | -
ITP:uridine 5'-phosphotransferase | ITP + Uridine => IDP + UMP | cytosol | 2.7.1.48 | - | -
Uridine ribohydrolase | H2O + Uridine <=> Uracil + D-Ribose | cytosol | 3.2.2.3, 3.2.2.8 | - | -
UMP:pyrophosphate phosphoribosyltransferase | Uracil + PRPP => PPi + UMP | cytosol | 2.4.2.9 | - | -
5,6-Dihydrouracil:NAD+ oxidoreductase | NADH + H+ + Uracil => NAD + Hydrouracil | cytosol | 1.3.1.1 | - | -
Uridine:orthophosphate ribosyltransferase | Phosphate + H+ + Uridine <=> Uracil + Ribose 1-phosphate | cytosol | 2.4.2.2, 2.4.2.3 | - | -
deoxyuridine:orthophosphate 2-deoxy-D-ribosyltransferase | Phosphate + H+ + Deoxyuridine <=> Uracil + deoxyribose-1-phosphate | cytosol | 2.4.2.1, 2.4.2.4, 2.4.2.23, 2.4.2.2 | - | -
Thymidine:orthophosphate deoxyribosyltransferase | Phosphate + H+ + Thymidine <=> Thymine + deoxyribose-1-phosphate | cytosol | 2.4.2.4 | - | -
5,6-Dihydrothymine:NAD+ oxidoreductase | NADH + H+ + Thymine => NAD + Dihydrothymine | cytosol | 1.3.1.1 | - | -
Cytidine:orthophosphate alpha-D-ribosyltransferase | Phosphate + H+ + Cytidine <=> Cytosine + Ribose 1-phosphate | cytosol | 2.4.2.2 | - | -
Cytidine-5'-monophosphate phosphoribo(deoxyribo)hydrolase | H2O + CMP <=> ribose-5-phosphate + Cytosine | cytosol | 3.2.2.10 | - | -
dGTP:uridine 5'-phosphotransferase | dGTP + Uridine => UMP + dGDP | cytosol | 2.7.1.48 | - | -
dUTP:uridine 5'-phosphotransferase | Uridine + dUTP => UMP + dUDP | cytosol | 2.7.1.48 | - | -
Cytidine-5'-monophosphate phosphohydrolase | H2O + CMP => Phosphate + H+ + Cytidine | cytosol | 3.1.3.5, 3.1.3.5 | - | -
ATP:cytidine 5'-phosphotransferase | ATP + Cytidine => ADP + CMP | cytosol | 2.7.1.48 | - | -
UTP:cytidine 5'-phosphotransferase | UTP + Cytidine => UDP + CMP | cytosol | 2.7.1.48 | - | -
GTP:cytidine 5'-phosphotransferase | GTP + Cytidine => GDP + CMP | cytosol | 2.7.1.48 | - | -
ITP:cytidine 5'-phosphotransferase | ITP + Cytidine => CMP + IDP | cytosol | 2.7.1.48 | - | -
Cytidine aminohydrolase | H2O + H+ + Cytidine => NH3 + Uridine | cytosol | 3.5.4.5 | - | -
dGTP:cytidine 5'-phosphotransferase | dGTP + Cytidine => CMP + dGDP | cytosol | 2.7.1.48 | - | -
dUTP:cytidine 5'-phosphotransferase | dUTP + Cytidine => CMP + dUDP | cytosol | 2.7.1.48 | - | -
ATP:CMP phosphotransferase | ATP + CMP <=> ADP + CDP | cytosol | 2.7.4.14 | - | -
UTP:ammonia ligase(ADP-forming) | ATP + NH3 + UTP <=> ADP + Phosphate + CTP + 2 H+ | cytosol | 6.3.4.2 | - | -
CTP pyrophosphohydrolase | H2O + CTP => PPi + CMP | cytosol | 3.6.1.8 | - | -
UTP:ammonia ligase(ADP-forming) | H2O + ATP + L-Glutamine + UTP => ADP + Phosphate + L-Glutamate + CTP + 2 H+ | cytosol | 6.3.4.2 | - | -
Carbon-dioxide:L-glutamine amido-ligase (ADP-forming, | H2O + 2 ATP + L-Glutamine + H2CO3 => 2 ADP + Phosphate + L-Glutamate + H+ + Carbamoylphosphate | cytosol | 6.3.5.5 | - | -
Carbamoyl-phosphate:L-aspartate carbamoyltransferase | L-Aspartate + Carbamoylphosphate => Phosphate + 2 H+ + N-Carbamoyl-L-aspartate | cytosol | 2.1.3.2 | - | -
(S)-Dihydroorotate amidohydrolase | H2O + S-Dihydroorotate <=> H+ + N-Carbamoyl-L-aspartate | cytosol | 3.5.2.3 | - | -
Uridine triphosphate pyrophosphohydrolase | H2O + UTP => PPi + UMP | cytosol | 3.6.1.8, 3.6.1.19 | - | -
(S)-Dihydroorotate:(acceptor) oxidoreductase | NADH + H+ + Orotate => NAD + S-Dihydroorotate | cytosol | 1.3.1.14, 1.3.99.11, 1.3.3.2 | - | -
Orotidine-5'-phosphate:pyrophosphate phosphoribosyltransferase | PRPP + Orotate => PPi + Orotidylic acid | cytosol | 2.4.2.10 | - | -
ATP:dTMP phosphotransferase | ATP + dTMP <=> ADP + dTDP | cytosol | 2.7.4.12, 2.7.4.9 | - | -
Deoxycytidine aminohydrolase | H2O + H+ + Deoxycytidine => NH3 + Deoxyuridine | cytosol | 3.5.4.14, 3.5.4.5 | - | -
ATP:deoxyuridine 5'-phosphotransferase | ATP + Deoxyuridine => ADP + dUMP | cytosol | 2.7.1.21 | - | -
5'-nucleotidase (dUMP) | H2O + dUMP => Phosphate + H+ + Deoxyuridine | cytosol | 3.1.3.5, 3.1.3.5 | - | -
2',3'-Cyclic UMP 3'-nucleotidohydrolase | H2O + 2',3'-Cyclic UMP => 3'-UMP | cytosol | 3.1.4.16 | - | -
Uridine 3'-monophosphate phosphohydrolase | H2O + 3'-UMP => Phosphate + H+ + Uridine | cytosol | 3.1.3.6 | - | -
2',3'-Cyclic CMP 3'-nucleotidohydrolase | H2O + 2',3'-Cyclic CMP => 3'-CMP | cytosol | 3.1.4.16 | - | -
Cytidine 3'-phosphate phosphohydrolase | H2O + 3'-CMP => Phosphate + H+ + Cytidine | cytosol | 3.1.3.6 | - | -
Ribonucleotide reductase: UTP | UTP + trdrd => H2O + dUTP + trdox | cytosol | 1.17.4.2 | - | -
dUTP nucleotidohydrolase | H2O + dUTP => PPi + dUMP | cytosol | 3.6.1.19, 3.6.1.23 | - | -
TRDR | NADP + trdrd => NADPH + H+ + trdox | cytosol | 1.6.4.5, 1.8.1.9 | - | -
2'-Deoxyuridine 5'-diphosphate:oxidized-thioredoxin | UDP + trdrd => H2O + dUDP + trdox | cytosol | 1.17.4.1 | - | -